bja00760 in an organism or community that the file does not name
Subsystem of nodulatedPlant (diCenzo-Lab/011_2023_Soybean_FBA), a genome-scale metabolic model of an organism or community that the file does not name. It holds 18 reactions and 14 genes.
The model file names no subsystems; reactions are grouped by the subsystem or pathway that their identifiers have in BiGG, VMH, KEGG or MetaCyc, so a group may be only a fragment of its pathway.

1. Bacteroid_ASPO6
   Bacteroid_asp__L + Bacteroid_o2 -> Bacteroid_h2o2 + Bacteroid_h + Bacteroid_iasp  (cytosol)
   Genes: Bacteroid_bll2541

2. Bacteroid_NAPRTr
   Bacteroid_nicrnt + Bacteroid_ppi <-> Bacteroid_h + Bacteroid_nac + Bacteroid_prpp  (cytosol)
   Genes: Bacteroid_bll2327

3. Bacteroid_NMNATr
   Bacteroid_atp + Bacteroid_h + Bacteroid_nmn -> Bacteroid_nad + Bacteroid_ppi  (cytosol)
   Genes: Bacteroid_blr0430

4. Bacteroid_ASPO2
   Bacteroid_asp__L + Bacteroid_nad -> 2 Bacteroid_h + Bacteroid_iasp + Bacteroid_nadh  (cytosol)
   Genes: Bacteroid_bll6567

5. Bacteroid_NMNHYD
   Bacteroid_h2o + Bacteroid_h + Bacteroid_nmn -> Bacteroid_pi + Bacteroid_rnam  (cytosol)
   Genes: Bacteroid_bll2654 or Bacteroid_bll4746

6. Bacteroid_NP1
   Bacteroid_nicrns + Bacteroid_pi <-> Bacteroid_h + Bacteroid_nac + Bacteroid_r1p  (cytosol)

7. Bacteroid_NNATr
   Bacteroid_atp + Bacteroid_h + Bacteroid_nicrnt -> Bacteroid_dnad + Bacteroid_ppi  (cytosol)
   Genes: Bacteroid_blr0430

8. Bacteroid_DNADDP
   Bacteroid_dnad + Bacteroid_h2o -> Bacteroid_amp + 2 Bacteroid_h + Bacteroid_nicrnt  (cytosol)
   Genes: Bacteroid_blr8123

9. Bacteroid_NNDPR
   Bacteroid_co2 + Bacteroid_nicrnt + Bacteroid_ppi <-> 2 Bacteroid_h + Bacteroid_prpp + Bacteroid_quln  (cytosol)
   Genes: Bacteroid_bll2540

10. Bacteroid_NT5C
   Bacteroid_h2o + Bacteroid_h + Bacteroid_nicrnt -> Bacteroid_nicrns + Bacteroid_pi  (cytosol)
   Genes: Bacteroid_bll2654 or Bacteroid_bll4746

11. Bacteroid_PNP
   Bacteroid_pi + Bacteroid_rnam <-> Bacteroid_h + Bacteroid_ncam + Bacteroid_r1p  (cytosol)

12. Bacteroid_NNAM
   Bacteroid_h2o + Bacteroid_ncam -> Bacteroid_nac + Bacteroid_nh3  (cytosol)
   Genes: Bacteroid_bll0677 or Bacteroid_bll4549

13. Bacteroid_NADS2
   Bacteroid_atp + Bacteroid_dnad + Bacteroid_gln__L + Bacteroid_h2o -> Bacteroid_amp + Bacteroid_glu__L + Bacteroid_h + Bacteroid_nad + Bacteroid_ppi  (cytosol)
   Genes: Bacteroid_bll4547

14. Bacteroid_NADDP
   Bacteroid_h2o + Bacteroid_nad -> Bacteroid_amp + 2 Bacteroid_h + Bacteroid_nmn  (cytosol)
   Genes: Bacteroid_blr8123

15. Bacteroid_NADK
   Bacteroid_atp + Bacteroid_nad -> Bacteroid_adp + Bacteroid_h + Bacteroid_nadp  (cytosol)
   Genes: Bacteroid_blr5515

16. Bacteroid_ASPO2y
   Bacteroid_asp__L + Bacteroid_nadp -> 2 Bacteroid_h + Bacteroid_iasp + Bacteroid_nadph  (cytosol)
   Genes: Bacteroid_bll6567

17. Bacteroid_QULNS
   Bacteroid_dhap + Bacteroid_iasp -> 2 Bacteroid_h2o + Bacteroid_pi + Bacteroid_quln  (cytosol)
   Genes: Bacteroid_bll2542

18. Bacteroid_MALEI
   Bacteroid_male <-> Bacteroid_fum  (cytosol)
   Genes: Bacteroid_blr3294

Genes: Bacteroid_bll6567, Bacteroid_bll2541, Bacteroid_blr8123, Bacteroid_blr3294, Bacteroid_blr5515, Bacteroid_bll4547, Bacteroid_bll2327, Bacteroid_blr0430, Bacteroid_bll2654, Bacteroid_bll4746, Bacteroid_bll0677, Bacteroid_bll4549, Bacteroid_bll2540, Bacteroid_bll2542